Pathway: Biosynthesis of secondary metabolites - Clostridium acetobutylicum ATCC 824 (part 1 of 2)
KEGG pathway cac01110
Organism: Clostridium acetobutylicum ATCC 824 (Prokaryotes > Bacteria > Clostridia > Clostridium)
The steps and any description are KEGG's general ones. This genome's genes are matched to them by orthology.
Class: Pathway map

Valine/isoleucine biosynthesis, pyruvate => valine / 2-oxobutanoate => isoleucine (module M00019, complete in this genome):
1) Pyruvate <=> (S)-2-Acetolactate. (S)-2-Acetolactate + CO2 <=> 2 Pyruvate (R00226, EC 2.2.1.6). Catalysed by acetolactate synthase I/II/III large subunit: ilvB (CA_C3169), alsS (CA_C3652); acetolactate synthase I/III small subunit: ilvN (CA_C3176).
2) (S)-2-Acetolactate <=> 3-Hydroxy-3-methyl-2-oxobutanoic acid (R05071, EC 1.1.1.86). Catalysed by ketol-acid reductoisomerase: ilvC (CA_C0091).
3) 3-Hydroxy-3-methyl-2-oxobutanoic acid <=> (R)-2,3-Dihydroxy-3-methylbutanoate. (R)-2,3-Dihydroxy-3-methylbutanoate + NADP+ <=> 3-Hydroxy-3-methyl-2-oxobutanoic acid + NADPH + H+ (R04440, EC 1.1.1.86). Catalysed by ketol-acid reductoisomerase: ilvC.
Alternative to steps 2-3: (S)-2-Acetolactate => (R)-2,3-Dihydroxy-3-methylbutanoate. (R)-2,3-Dihydroxy-3-methylbutanoate + NADP+ <=> (S)-2-Acetolactate + NADPH + H+ (R04439, EC 1.1.1.86). Catalysed by ketol-acid reductoisomerase: ilvC.
4) (R)-2,3-Dihydroxy-3-methylbutanoate <=> 3-Methyl-2-oxobutanoic acid. (R)-2,3-Dihydroxy-3-methylbutanoate <=> 3-Methyl-2-oxobutanoic acid + H2O (R04441, EC 4.2.1.9). Catalysed by dihydroxy-acid dehydratase: ilvD (CA_C3170), ilvD (CA_C3604).
5) 3-Methyl-2-oxobutanoic acid <=> L-Valine. L-Valine + 2-Oxoglutarate <=> 3-Methyl-2-oxobutanoic acid + L-Glutamate (R01214, EC 2.6.1.42). Catalysed by branched-chain amino acid aminotransferase: ilvE (CA_C1479), CA_C2226.
6) New starting compound: 2-Oxobutanoate <=> (S)-2-Aceto-2-hydroxybutanoate. Pyruvate + 2-Oxobutanoate <=> (S)-2-Aceto-2-hydroxybutanoate + CO2 (R08648, EC 2.2.1.6). Catalysed by acetolactate synthase I/II/III large subunit: ilvB, alsS; acetolactate synthase I/III small subunit: ilvN.
7) (S)-2-Aceto-2-hydroxybutanoate <=> (R)-3-Hydroxy-3-methyl-2-oxopentanoate (R05069, EC 1.1.1.86). Catalysed by ketol-acid reductoisomerase: ilvC.
8) (R)-3-Hydroxy-3-methyl-2-oxopentanoate <=> (R)-2,3-Dihydroxy-3-methylpentanoate. (R)-2,3-Dihydroxy-3-methylpentanoate + NADP+ <=> (R)-3-Hydroxy-3-methyl-2-oxopentanoate + NADPH + H+ (R05068, EC 1.1.1.86). Catalysed by ketol-acid reductoisomerase: ilvC.
9) (R)-2,3-Dihydroxy-3-methylpentanoate <=> (S)-3-Methyl-2-oxopentanoic acid. (R)-2,3-Dihydroxy-3-methylpentanoate <=> (S)-3-Methyl-2-oxopentanoic acid + H2O (R05070, EC 4.2.1.9). Catalysed by dihydroxy-acid dehydratase: ilvD.
10) (S)-3-Methyl-2-oxopentanoic acid <=> L-Isoleucine. L-Isoleucine + 2-Oxoglutarate <=> (S)-3-Methyl-2-oxopentanoic acid + L-Glutamate (R02199, EC 2.6.1.42). Catalysed by branched-chain amino acid aminotransferase: ilvE, CA_C2226.

Histidine biosynthesis, PRPP => histidine (module M00026, complete in this genome):
1) 5-Phospho-alpha-D-ribose 1-diphosphate <=> 1-(5-Phospho-D-ribosyl)-ATP. 1-(5-Phospho-D-ribosyl)-ATP + Diphosphate <=> ATP + 5-Phospho-alpha-D-ribose 1-diphosphate (R01071, EC 2.4.2.17). Catalysed by ATP phosphoribosyltransferase: hisG (CA_C0936); ATP phosphoribosyltransferase regulatory subunit: hisZ (CA_C0935).
2) 1-(5-Phospho-D-ribosyl)-ATP <=> Phosphoribosyl-AMP. 1-(5-Phospho-D-ribosyl)-ATP + H2O <=> Phosphoribosyl-AMP + Diphosphate (R04035, EC 3.6.1.31). Catalysed by phosphoribosyl-ATP pyrophosphohydrolase: hisE (CA_C0943).
3) Phosphoribosyl-AMP <=> 5-(5-Phospho-D-ribosylaminoformimino)-1-(5-phosphoribosyl)-imidazole-4-carboxamide. Phosphoribosyl-AMP + H2O <=> 5-(5-Phospho-D-ribosylaminoformimino)-1-(5-phosphoribosyl)-imidazole-4-carboxamide (R04037, EC 3.5.4.19). Catalysed by phosphoribosyl-AMP cyclohydrolase: hisI (CA_C0942).
4) 5-(5-Phospho-D-ribosylaminoformimino)-1-(5-phosphoribosyl)-imidazole-4-carboxamide <=> N-(5'-Phospho-D-1'-ribulosylformimino)-5-amino-1-(5''-phospho-D-ribosyl)-4-imidazolecarboxamide (R04640, EC 5.3.1.16). Catalysed by phosphoribosylformimino-5-aminoimidazole carboxamide ribotide isomerase: hisA (CA_C0940).
5) N-(5'-Phospho-D-1'-ribulosylformimino)-5-amino-1-(5''-phospho-D-ribosyl)-4-imidazolecarboxamide <=> D-erythro-1-(Imidazol-4-yl)glycerol 3-phosphate. N-(5'-Phospho-D-1'-ribulosylformimino)-5-amino-1-(5''-phospho-D-ribosyl)-4-imidazolecarboxamide + L-Glutamine <=> D-erythro-1-(Imidazol-4-yl)glycerol 3-phosphate + 1-(5'-Phosphoribosyl)-5-amino-4-imidazolecarboxamide + L-Glutamate (R04558, EC 4.3.2.10). Catalysed by imidazole glycerol-phosphate synthase subunit HisF: hisF (CA_C0941); imidazole glycerol-phosphate synthase subunit HisH: hisH (CA_C0939).
6) D-erythro-1-(Imidazol-4-yl)glycerol 3-phosphate <=> 3-(Imidazol-4-yl)-2-oxopropyl phosphate. D-erythro-1-(Imidazol-4-yl)glycerol 3-phosphate <=> 3-(Imidazol-4-yl)-2-oxopropyl phosphate + H2O (R03457, EC 4.2.1.19). Catalysed by imidazoleglycerol-phosphate dehydratase: hisB (CA_C0938).
7) 3-(Imidazol-4-yl)-2-oxopropyl phosphate <=> L-Histidinol phosphate. L-Histidinol phosphate + 2-Oxoglutarate <=> 3-(Imidazol-4-yl)-2-oxopropyl phosphate + L-Glutamate (R03243, EC 2.6.1.9). Catalysed by histidinol-phosphate aminotransferase: hisC (CA_C3031).
8) L-Histidinol phosphate <=> L-Histidinol. L-Histidinol phosphate + H2O <=> L-Histidinol + Orthophosphate (R03013, EC 3.1.3.15). Catalysed by histidinol-phosphatase (PHP family): CA_C2727.
9) L-Histidinol <=> L-Histidinal. L-Histidinol + NAD+ <=> L-Histidinal + NADH + H+ (R03012, EC 1.1.1.23). Catalysed by histidinol dehydrogenase: hisD (CA_C0937).
10) L-Histidinal <=> L-Histidine. L-Histidinal + H2O + NAD+ <=> L-Histidine + NADH + H+ (R01163, EC 1.1.1.23). Catalysed by histidinol dehydrogenase: hisD.

Lysine biosynthesis, DAP aminotransferase pathway, aspartate => lysine (module M00527, complete in this genome):
1) L-Aspartate <=> 4-Phospho-L-aspartate. ATP + L-Aspartate <=> ADP + 4-Phospho-L-aspartate (R00480, EC 2.7.2.4). Catalysed by aspartate kinase: CA_C0278, dapG (CA_C1810).
2) 4-Phospho-L-aspartate <=> L-Aspartate 4-semialdehyde. L-Aspartate 4-semialdehyde + Orthophosphate + NADP+ <=> 4-Phospho-L-aspartate + NADPH + H+ (R02291, EC 1.2.1.11). Catalysed by aspartate-semialdehyde dehydrogenase: asd (CA_C0022), asd (CA_C0568).
3) L-Aspartate 4-semialdehyde <=> (2S,4S)-4-Hydroxy-2,3,4,5-tetrahydrodipicolinate. L-Aspartate 4-semialdehyde + Pyruvate <=> (2S,4S)-4-Hydroxy-2,3,4,5-tetrahydrodipicolinate + H2O (R10147, EC 4.3.3.7). Catalysed by 4-hydroxy-tetrahydrodipicolinate synthase: dapA (CA_C2378), dapA (CA_C3600).
4) (2S,4S)-4-Hydroxy-2,3,4,5-tetrahydrodipicolinate <=> 2,3,4,5-Tetrahydrodipicolinate. 2,3,4,5-Tetrahydrodipicolinate + NAD+ + H2O <=> (2S,4S)-4-Hydroxy-2,3,4,5-tetrahydrodipicolinate + NADH + H+ (R04198, EC 1.17.1.8). Catalysed by 4-hydroxy-tetrahydrodipicolinate reductase: dapB (CA_C2379). Alternatively: 2,3,4,5-Tetrahydrodipicolinate + NADP+ + H2O <=> (2S,4S)-4-Hydroxy-2,3,4,5-tetrahydrodipicolinate + NADPH + H+ (R04199, EC 1.17.1.8). Catalysed by 4-hydroxy-tetrahydrodipicolinate reductase: dapB.
5) 2,3,4,5-Tetrahydrodipicolinate <=> LL-2,6-Diaminoheptanedioate. LL-2,6-Diaminoheptanedioate + 2-Oxoglutarate <=> 2,3,4,5-Tetrahydrodipicolinate + L-Glutamate + H2O (R07613, EC 2.6.1.83). Catalysed by LL-diaminopimelate aminotransferase: CA_C1715.
6) LL-2,6-Diaminoheptanedioate <=> meso-2,6-Diaminoheptanedioate (R02735, EC 5.1.1.7). Catalysed by diaminopimelate epimerase: dapF (CA_C2624).
7) meso-2,6-Diaminoheptanedioate <=> L-Lysine. meso-2,6-Diaminoheptanedioate <=> L-Lysine + CO2 (R00451, EC 4.1.1.20). Catalysed by diaminopimelate decarboxylase: lisA (CA_C0608).

Tryptophan biosynthesis, chorismate => tryptophan (module M00023, complete in this genome):
1) Chorismate <=> Anthranilate. Chorismate + Ammonia <=> Anthranilate + Pyruvate + H2O (R00985, EC 4.1.3.27). Catalysed by anthranilate synthase component I: parB (CA_C3163); anthranilate synthase component II: pabA (CA_C3162). Alternatively: Chorismate + L-Glutamine <=> Anthranilate + Pyruvate + L-Glutamate (R00986, EC 4.1.3.27). Catalysed by anthranilate synthase component I: parB; anthranilate synthase component II: pabA.
2) Anthranilate <=> N-(5-Phospho-D-ribosyl)anthranilate. N-(5-Phospho-D-ribosyl)anthranilate + Diphosphate <=> Anthranilate + 5-Phospho-alpha-D-ribose 1-diphosphate (R01073, EC 2.4.2.18). Catalysed by anthranilate phosphoribosyltransferase: trpD (CA_C3161).
3) N-(5-Phospho-D-ribosyl)anthranilate <=> 1-(2-Carboxyphenylamino)-1-deoxy-D-ribulose 5-phosphate (R03509, EC 5.3.1.24). Catalysed by phosphoribosylanthranilate isomerase: trpF (CA_C3159).
4) 1-(2-Carboxyphenylamino)-1-deoxy-D-ribulose 5-phosphate <=> Indoleglycerol phosphate. 1-(2-Carboxyphenylamino)-1-deoxy-D-ribulose 5-phosphate <=> Indoleglycerol phosphate + CO2 + H2O (R03508, EC 4.1.1.48). Catalysed by indole-3-glycerol phosphate synthase: trpC (CA_C3160).
5) Indoleglycerol phosphate <=> L-Tryptophan. L-Serine + Indoleglycerol phosphate <=> L-Tryptophan + D-Glyceraldehyde 3-phosphate + H2O (R02722, EC 4.2.1.20). Catalysed by tryptophan synthase alpha chain: trpA (CA_C3157); tryptophan synthase beta chain: trpB (CA_C3158).

Threonine biosynthesis, aspartate => homoserine => threonine (module M00018, complete in this genome):
1) L-Aspartate <=> 4-Phospho-L-aspartate. Reaction R00480 (CA_C0278, dapG), as in step 1 of module M00527.
2) 4-Phospho-L-aspartate <=> L-Aspartate 4-semialdehyde. Reaction R02291 (asd), as in step 2 of module M00527.
3) L-Aspartate 4-semialdehyde <=> L-Homoserine. L-Homoserine + NAD+ <=> L-Aspartate 4-semialdehyde + NADH + H+ (R01773, EC 1.1.1.3). Catalysed by homoserine dehydrogenase: CA_C0998. Alternatively: L-Homoserine + NADP+ <=> L-Aspartate 4-semialdehyde + NADPH + H+ (R01775, EC 1.1.1.3). Catalysed by homoserine dehydrogenase: CA_C0998.
4) L-Homoserine <=> O-Phospho-L-homoserine. ATP + L-Homoserine <=> ADP + O-Phospho-L-homoserine (R01771, EC 2.7.1.39). Catalysed by homoserine kinase: thrB (CA_C1235).
5) O-Phospho-L-homoserine <=> L-Threonine. O-Phospho-L-homoserine + H2O <=> L-Threonine + Orthophosphate (R01466, EC 4.2.3.1). Catalysed by threonine synthase: thrC (CA_C0999).

Pantothenate biosynthesis, valine/L-aspartate => pantothenate (module M00119, complete in this genome):
1) L-Valine <=> 3-Methyl-2-oxobutanoic acid. Reaction R01214 (ilvE, CA_C2226), as in step 5 of module M00019.
2) 3-Methyl-2-oxobutanoic acid <=> 2-Dehydropantoate. 5,10-Methylenetetrahydrofolate + 3-Methyl-2-oxobutanoic acid + H2O <=> Tetrahydrofolate + 2-Dehydropantoate (R01226, EC 2.1.2.11). Catalysed by 3-methyl-2-oxobutanoate hydroxymethyltransferase: panB (CA_C2914).
3) 2-Dehydropantoate <=> (R)-Pantoate. (R)-Pantoate + NADP+ <=> 2-Dehydropantoate + NADPH + H+ (R02472, EC 1.1.1.169). Catalysed by 2-dehydropantoate 2-reductase: CA_C2937.
4) New starting compound: L-Aspartate <=> beta-Alanine. L-Aspartate <=> beta-Alanine + CO2 (R00489, EC 4.1.1.11). Catalysed by aspartate 1-decarboxylase: panD (CA_C2916).
5) (R)-Pantoate + beta-Alanine <=> Pantothenate. ATP + (R)-Pantoate + beta-Alanine <=> AMP + Diphosphate + Pantothenate (R02473, EC 6.3.2.1). Catalysed by pantoate--beta-alanine ligase: panC (CA_C2915).

Leucine biosynthesis, 2-oxoisovalerate => 2-oxoisocaproate (module M00432, complete in this genome):
1) 3-Methyl-2-oxobutanoic acid + Acetyl-CoA <=> alpha-Isopropylmalate. alpha-Isopropylmalate + CoA <=> Acetyl-CoA + 3-Methyl-2-oxobutanoic acid + H2O (R01213, EC 2.3.3.13). Catalysed by 2-isopropylmalate synthase: CA_C0273, leuA (CA_C3174).
2) alpha-Isopropylmalate <=> (2R,3S)-3-Isopropylmalate. alpha-Isopropylmalate <=> 2-Isopropylmaleate + H2O (R03968, EC 4.2.1.33). Catalysed by 3-isopropylmalate/(R)-2-methylmalate dehydratase large subunit: leuC (CA_C3173); 3-isopropylmalate/(R)-2-methylmalate dehydratase small subunit: leuD (CA_C3172). Then: (2R,3S)-3-Isopropylmalate <=> 2-Isopropylmaleate + H2O (R04001, EC 4.2.1.33). Catalysed by 3-isopropylmalate/(R)-2-methylmalate dehydratase large subunit: leuC; 3-isopropylmalate/(R)-2-methylmalate dehydratase small subunit: leuD.
3) (2R,3S)-3-Isopropylmalate => 4-Methyl-2-oxopentanoate. (2R,3S)-3-Isopropylmalate + NAD+ <=> (2S)-2-Isopropyl-3-oxosuccinate + NADH + H+ (R04426, EC 1.1.1.85). Catalysed by 3-isopropylmalate dehydrogenase: leuB (CA_C3171). Then: 4-Methyl-2-oxopentanoate + CO2 <=> (2S)-2-Isopropyl-3-oxosuccinate (R01652). Non-enzymatic.

dTDP-L-Rha biosynthesis, Glc-1P => dTDP-L-Rha (module M00793, complete in this genome):
1) D-Glucose 1-phosphate <=> dTDP-glucose. dTTP + D-Glucose 1-phosphate <=> Diphosphate + dTDP-glucose (R02328, EC 2.7.7.24). Catalysed by glucose-1-phosphate thymidylyltransferase: spsI (CA_C2333).
2) dTDP-glucose <=> dTDP-4-oxo-6-deoxy-D-glucose. dTDP-glucose <=> dTDP-4-oxo-6-deoxy-D-glucose + H2O (R06513, EC 4.2.1.46). Catalysed by dTDP-glucose 4,6-dehydratase: spsJ (CA_C2332).
3) dTDP-4-oxo-6-deoxy-D-glucose <=> dTDP-4-dehydro-beta-L-rhamnose (R06514, EC 5.1.3.13). Catalysed by dTDP-4-dehydrorhamnose 3,5-epimerase: CA_C2331.
4) dTDP-4-dehydro-beta-L-rhamnose <=> dTDP-L-rhamnose. dTDP-L-rhamnose + NADP+ <=> dTDP-4-dehydro-beta-L-rhamnose + NADPH + H+ (R02777, EC 1.1.1.133). Catalysed by dTDP-4-dehydrorhamnose reductase: CA_C2315, CA_P0122.

Heme biosynthesis, archaea, siroheme => heme (module M00847, complete in this genome):
1) Siroheme <=> 12,18-Didecarboxysiroheme. Siroheme <=> 12,18-Didecarboxysiroheme + 2 CO2 (R12000, EC 4.1.1.111). Catalysed by siroheme decarboxylase: CA_C2793, CA_C2794.
2) 12,18-Didecarboxysiroheme <=> Fe-coproporphyrin III (R12001). Catalysed by Fe-coproporphyrin III synthase: CA_C2796.
3) Fe-coproporphyrin III <=> Heme. Fe-coproporphyrin III + 2 S-Adenosyl-L-methionine <=> Heme + 2 CO2 + 2 5'-Deoxyadenosine + 2 L-Methionine (R12002, EC 1.3.98.6). Catalysed by AdoMet-dependent heme synthase: CA_C2795.

Cysteine biosynthesis, serine => cysteine (module M00021, complete in this genome):
1) L-Serine <=> O-Acetyl-L-serine. L-Serine + Acetyl-CoA <=> O-Acetyl-L-serine + CoA (R00586, EC 2.3.1.30). Catalysed by serine O-acetyltransferase: cysE (CA_C0687).
2) O-Acetyl-L-serine + Hydrogen sulfide <=> L-Cysteine. O-Acetyl-L-serine + Hydrogen sulfide <=> L-Cysteine + Acetate (R00897, EC 2.5.1.47). Catalysed by cysteine synthase: CA_C0931, cysK (CA_C2235).

Riboflavin biosynthesis, plants and bacteria, GTP => riboflavin/FMN/FAD (module M00125, partly present):
1) GTP <=> 2,5-Diamino-6-(5-phospho-D-ribosylamino)pyrimidin-4(3H)-one. GTP + 4 H2O <=> Formate + 2,5-Diamino-6-(5-phospho-D-ribosylamino)pyrimidin-4(3H)-one + 2 Orthophosphate (R00425, EC 3.5.4.25). Catalysed by 3,4-dihydroxy 2-butanone 4-phosphate synthase / GTP cyclohydrolase II: ribA (CA_C0592).
2) 2,5-Diamino-6-(5-phospho-D-ribosylamino)pyrimidin-4(3H)-one <=> 5-Amino-6-(5'-phosphoribosylamino)uracil. 2,5-Diamino-6-(5-phospho-D-ribosylamino)pyrimidin-4(3H)-one + H2O <=> 5-Amino-6-(5'-phosphoribosylamino)uracil + Ammonia (R03459, EC 3.5.4.26). Catalysed by diaminohydroxyphosphoribosylaminopyrimidine deaminase / 5-amino-6-(5-phosphoribosylamino)uracil reductase: ribD (CA_C0590).
3) 5-Amino-6-(5'-phosphoribosylamino)uracil <=> 5-Amino-6-(5'-phospho-D-ribitylamino)uracil. 5-Amino-6-(5'-phospho-D-ribitylamino)uracil + NADP+ <=> 5-Amino-6-(5'-phosphoribosylamino)uracil + NADPH + H+ (R03458, EC 1.1.1.193). Catalysed by diaminohydroxyphosphoribosylaminopyrimidine deaminase / 5-amino-6-(5-phosphoribosylamino)uracil reductase: ribD.
4) 5-Amino-6-(5'-phospho-D-ribitylamino)uracil <=> 5-Amino-6-(1-D-ribitylamino)uracil. Reaction R07280. No gene is listed for this step.
5) New starting compound: D-Ribulose 5-phosphate <=> L-3,4-Dihydroxybutan-2-one 4-phosphate. D-Ribulose 5-phosphate <=> L-3,4-Dihydroxybutan-2-one 4-phosphate + Formate (R07281, EC 4.1.99.12). Catalysed by 3,4-dihydroxy 2-butanone 4-phosphate synthase / GTP cyclohydrolase II: ribA.
6) 5-Amino-6-(1-D-ribitylamino)uracil + L-3,4-Dihydroxybutan-2-one 4-phosphate <=> 6,7-Dimethyl-8-(D-ribityl)lumazine. 5-Amino-6-(1-D-ribitylamino)uracil + L-3,4-Dihydroxybutan-2-one 4-phosphate <=> 6,7-Dimethyl-8-(D-ribityl)lumazine + 2 H2O + Orthophosphate (R04457, EC 2.5.1.78). Catalysed by 6,7-dimethyl-8-ribityllumazine synthase: ribH (CA_C0593).
7) 6,7-Dimethyl-8-(D-ribityl)lumazine <=> Riboflavin. 2 6,7-Dimethyl-8-(D-ribityl)lumazine <=> Riboflavin + 5-Amino-6-(1-D-ribitylamino)uracil (R00066, EC 2.5.1.9). Catalysed by riboflavin synthase: ribB (CA_C0591).
8) Riboflavin <=> FMN. ATP + Riboflavin <=> ADP + FMN (R00549, EC 2.7.1.26). Catalysed by riboflavin kinase / FMN adenylyltransferase: ribC (CA_C1806).
9) FMN <=> FAD. ATP + FMN <=> Diphosphate + FAD (R00161, EC 2.7.7.2). Catalysed by riboflavin kinase / FMN adenylyltransferase: ribC.

C5 isoprenoid biosynthesis, non-mevalonate pathway (module M00096, partly present):
1) D-Glyceraldehyde 3-phosphate + Pyruvate <=> 1-Deoxy-D-xylulose 5-phosphate. Pyruvate + D-Glyceraldehyde 3-phosphate <=> 1-Deoxy-D-xylulose 5-phosphate + CO2 (R05636, EC 2.2.1.7). Catalysed by 1-deoxy-D-xylulose-5-phosphate synthase: CA_C2077, dxs (CA_P0106).
2) 1-Deoxy-D-xylulose 5-phosphate <=> 2-C-Methyl-D-erythritol 4-phosphate. 2-C-Methyl-D-erythritol 4-phosphate + NADP+ <=> 1-Deoxy-D-xylulose 5-phosphate + NADPH + H+ (R05688, EC 1.1.1.267). Catalysed by 1-deoxy-D-xylulose-5-phosphate reductoisomerase: CA_C1795.
3) 2-C-Methyl-D-erythritol 4-phosphate <=> 4-(Cytidine 5'-diphospho)-2-C-methyl-D-erythritol. 2-C-Methyl-D-erythritol 4-phosphate + CTP <=> 4-(Cytidine 5'-diphospho)-2-C-methyl-D-erythritol + Diphosphate (R05633, EC 2.7.7.60). Catalysed by 2-C-methyl-D-erythritol 4-phosphate cytidylyltransferase: ispD (CA_C3184).
4) 4-(Cytidine 5'-diphospho)-2-C-methyl-D-erythritol <=> 2-Phospho-4-(cytidine 5'-diphospho)-2-C-methyl-D-erythritol. 4-(Cytidine 5'-diphospho)-2-C-methyl-D-erythritol + ATP <=> 2-Phospho-4-(cytidine 5'-diphospho)-2-C-methyl-D-erythritol + ADP (R05634, EC 2.7.1.148). Catalysed by 4-diphosphocytidyl-2-C-methyl-D-erythritol kinase: ipk (CA_C2902).
5) 2-Phospho-4-(cytidine 5'-diphospho)-2-C-methyl-D-erythritol <=> 2-C-Methyl-D-erythritol 2,4-cyclodiphosphate. 2-Phospho-4-(cytidine 5'-diphospho)-2-C-methyl-D-erythritol <=> 2-C-Methyl-D-erythritol 2,4-cyclodiphosphate + CMP (R05637, EC 4.6.1.12). Catalysed by 2-C-methyl-D-erythritol 2,4-cyclodiphosphate synthase: ispF (CA_C0434).
6) 2-C-Methyl-D-erythritol 2,4-cyclodiphosphate <=> 1-Hydroxy-2-methyl-2-butenyl 4-diphosphate. 2-C-Methyl-D-erythritol 2,4-cyclodiphosphate + 2 Reduced ferredoxin <=> 1-Hydroxy-2-methyl-2-butenyl 4-diphosphate + H2O + 2 Oxidized ferredoxin (R08689, EC 1.17.7.1). Catalysed by (E)-4-hydroxy-3-methylbut-2-enyl-diphosphate synthase: ispG (CA_C1797). Alternatively: 1-Hydroxy-2-methyl-2-butenyl 4-diphosphate + H2O + Oxidized flavodoxin <=> 2-C-Methyl-D-erythritol 2,4-cyclodiphosphate + Reduced flavodoxin (R10859, EC 1.17.7.3). Catalysed by (E)-4-hydroxy-3-methylbut-2-enyl-diphosphate synthase: ispG.
7) 1-Hydroxy-2-methyl-2-butenyl 4-diphosphate <=> Isopentenyl diphosphate. 1-Hydroxy-2-methyl-2-butenyl 4-diphosphate + 2 Reduced ferredoxin + 2 H+ <=> Isopentenyl diphosphate + 2 Oxidized ferredoxin + H2O (R05884, EC 1.17.7.4). Catalysed by 4-hydroxy-3-methylbut-2-en-1-yl diphosphate reductase: lytB (CA_C1847).
8) Isopentenyl diphosphate <=> Dimethylallyl diphosphate. Reaction R01123. No gene is listed for this step.

Siroheme biosynthesis, glutamyl-tRNA => siroheme (module M00846, partly present):
1) L-Glutamyl-tRNA(Glu) <=> (S)-4-Amino-5-oxopentanoate. L-Glutamyl-tRNA(Glu) + NADPH + H+ <=> (S)-4-Amino-5-oxopentanoate + tRNA(Glu) + NADP+ (R04109, EC 1.2.1.70). Catalysed by glutamyl-tRNA reductase: hemA (CA_C0095).
2) (S)-4-Amino-5-oxopentanoate <=> 5-Aminolevulinate. 5-Aminolevulinate <=> (S)-4-Amino-5-oxopentanoate (R02272, EC 5.4.3.8). Catalysed by glutamate-1-semialdehyde 2,1-aminomutase: hemL (CA_C0099).
3) 5-Aminolevulinate <=> Porphobilinogen. 2 5-Aminolevulinate <=> Porphobilinogen + 2 H2O (R00036, EC 4.2.1.24). Catalysed by porphobilinogen synthase: hemB (CA_C0100).
4) Porphobilinogen <=> Hydroxymethylbilane. 4 Porphobilinogen + H2O <=> Hydroxymethylbilane + 4 Ammonia (R00084, EC 2.5.1.61). Catalysed by hydroxymethylbilane synthase: hemC (CA_C0097).
5) Hydroxymethylbilane <=> Uroporphyrinogen III. Hydroxymethylbilane <=> Uroporphyrinogen III + H2O (R03165, EC 4.2.1.75). Catalysed by uroporphyrinogen III methyltransferase / synthase: hemD (CA_C0098).
6) Uroporphyrinogen III <=> Precorrin 2. 2 S-Adenosyl-L-methionine + Uroporphyrinogen III <=> 2 S-Adenosyl-L-homocysteine + Precorrin 2 (R03194, EC 2.1.1.107). Catalysed by uroporphyrinogen III methyltransferase / synthase: hemD.
7) Precorrin 2 <=> Sirohydrochlorin. Precorrin 2 + NAD+ <=> Sirohydrochlorin + NADH + H+ (R03947, EC 1.3.1.76). Catalysed by precorrin-2 dehydrogenase: hemW (CA_C0096).
8) Sirohydrochlorin <=> Siroheme. Reaction R02864. No gene is listed for this step.

Shikimate pathway, phosphoenolpyruvate + erythrose-4P => chorismate (module M00022, partly present):
1) Phosphoenolpyruvate + D-Erythrose 4-phosphate <=> 2-Dehydro-3-deoxy-D-arabino-heptonate 7-phosphate. Phosphoenolpyruvate + D-Erythrose 4-phosphate + H2O <=> 2-Dehydro-3-deoxy-D-arabino-heptonate 7-phosphate + Orthophosphate (R01826, EC 2.5.1.54). Catalysed by 3-deoxy-7-phosphoheptulonate synthase: CA_C0892.
2) 2-Dehydro-3-deoxy-D-arabino-heptonate 7-phosphate <=> 3-Dehydroquinate. 2-Dehydro-3-deoxy-D-arabino-heptonate 7-phosphate <=> 3-Dehydroquinate + Orthophosphate (R03083, EC 4.2.3.4). Catalysed by 3-dehydroquinate synthase: aroB (CA_C0894).
3) 3-Dehydroquinate <=> 3-Dehydroshikimate. 3-Dehydroquinate <=> 3-Dehydroshikimate + H2O (R03084, EC 4.2.1.10). Catalysed by 3-dehydroquinate dehydratase II: CA_C0899.
4) 3-Dehydroshikimate <=> Shikimate. Reaction R02413. No gene is listed for this step.
5) Shikimate <=> Shikimate 3-phosphate. ATP + Shikimate <=> ADP + Shikimate 3-phosphate (R02412, EC 2.7.1.71). Catalysed by shikimate kinase: aroK (CA_C0898).
6) Shikimate 3-phosphate <=> 5-O-(1-Carboxyvinyl)-3-phosphoshikimate. Phosphoenolpyruvate + Shikimate 3-phosphate <=> Orthophosphate + 5-O-(1-Carboxyvinyl)-3-phosphoshikimate (R03460, EC 2.5.1.19). Catalysed by 3-phosphoshikimate 1-carboxyvinyltransferase: aroA (CA_C0895).
7) 5-O-(1-Carboxyvinyl)-3-phosphoshikimate <=> Chorismate. 5-O-(1-Carboxyvinyl)-3-phosphoshikimate <=> Chorismate + Orthophosphate (R01714, EC 4.2.3.5). Catalysed by chorismate synthase: aroC (CA_C0896).

Ornithine-ammonia cycle (module M00978, partly present):
1) Ammonia <=> L-Glutamine. ATP + L-Glutamate + Ammonia <=> ADP + Orthophosphate + L-Glutamine (R00253, EC 6.3.1.2). Catalysed by glutamine synthetase: glnA (CA_C2658).
2) L-Glutamine <=> Carbamoyl phosphate. 2 ATP + L-Glutamine + HCO3- + H2O <=> 2 ADP + Orthophosphate + L-Glutamate + Carbamoyl phosphate (R00575, EC 6.3.5.5). Catalysed by carbamoyl-phosphate synthase large subunit: CA_C2189, carB (CA_C2644); carbamoyl-phosphate synthase small subunit: carA (CA_C2645).
3) Carbamoyl phosphate <=> L-Citrulline. Carbamoyl phosphate + L-Ornithine <=> Orthophosphate + L-Citrulline (R01398, EC 2.1.3.3). Catalysed by ornithine carbamoyltransferase: argF_I (CA_C0316).
4) L-Citrulline <=> N-(L-Arginino)succinate. ATP + L-Citrulline + L-Aspartate <=> AMP + Diphosphate + N-(L-Arginino)succinate (R01954, EC 6.3.4.5). Catalysed by argininosuccinate synthase: argG (CA_C0973).
5) N-(L-Arginino)succinate <=> L-Arginine. N-(L-Arginino)succinate <=> Fumarate + L-Arginine (R01086, EC 4.3.2.1). Catalysed by argininosuccinate lyase: argH (CA_C0974).
6) L-Arginine <=> CO2 + Ammonia. Reaction R13308. No gene is listed for this step.

Phenylalanine biosynthesis, chorismate => phenylpyruvate => phenylalanine (module M00024, partly present):
1) Chorismate <=> Prephenate (R01715, EC 5.4.99.5). Catalysed by chorismate mutase: pheB (CA_C1234).
2) Prephenate <=> Phenylpyruvate. Prephenate <=> Phenylpyruvate + H2O + CO2 (R01373, EC 4.2.1.51). Catalysed by prephenate dehydratase: pheA (CA_C0217).
3) Phenylpyruvate <=> L-Phenylalanine. L-Phenylalanine + 2-Oxoglutarate <=> Phenylpyruvate + L-Glutamate (R00694, EC 2.6.1.1, 2.6.1.9). Catalysed by aspartate aminotransferase: CA_C1001, aspB (CA_C1819); histidinol-phosphate aminotransferase: hisC; aspartate aminotransferase: CA_C2832.

C10-C20 isoprenoid biosynthesis, bacteria (module M00364, partly present):
1) Dimethylallyl diphosphate + Isopentenyl diphosphate <=> Geranyl diphosphate. Dimethylallyl diphosphate + Isopentenyl diphosphate <=> Diphosphate + Geranyl diphosphate (R01658, EC 2.5.1.1). Catalysed by geranylgeranyl diphosphate synthase, type II: CA_C2080.
2) Geranyl diphosphate + Isopentenyl diphosphate <=> trans,trans-Farnesyl diphosphate. Geranyl diphosphate + Isopentenyl diphosphate <=> Diphosphate + trans,trans-Farnesyl diphosphate (R02003, EC 2.5.1.10). Catalysed by geranylgeranyl diphosphate synthase, type II: CA_C2080.
3) trans,trans-Farnesyl diphosphate + Isopentenyl diphosphate <=> Geranylgeranyl diphosphate. trans,trans-Farnesyl diphosphate + Isopentenyl diphosphate <=> Diphosphate + Geranylgeranyl diphosphate (R02061, EC 2.5.1.29). Catalysed by geranylgeranyl diphosphate synthase, type II: CA_C2080.

Trehalose biosynthesis, D-glucose-1P => trehalose (module M00565, partly present):
1) D-Glucose 1-phosphate <=> ADP-glucose. ATP + D-Glucose 1-phosphate <=> Diphosphate + ADP-glucose (R00948, EC 2.7.7.27). Catalysed by glucose-1-phosphate adenylyltransferase: glgC (CA_C2237), glgC (CA_C2238).
2) ADP-glucose <=> Amylose. ADP-glucose + Amylose <=> ADP + Amylose (R02421, EC 2.4.1.21). Catalysed by starch synthase: glgA (CA_C2239).
3) Amylose <=> Starch (R02110, EC 2.4.1.18). Catalysed by 1,4-alpha-glucan branching enzyme: CA_C2414.
4) Starch <=> Maltodextrin. Reaction R11261. No gene is listed for this step.
5) Maltodextrin <=> 1-alpha-D-[(1->4)-alpha-D-Glucosyl](n-1)-alpha-D-glucopyranoside. Reaction R01824. No gene is listed for this step.
6) 1-alpha-D-[(1->4)-alpha-D-Glucosyl](n-1)-alpha-D-glucopyranoside <=> alpha,alpha-Trehalose. Reaction R11256. No gene is listed for this step.

Further reactions:
Acetyl-CoA <=> Acetoacetyl-CoA. 2 Acetyl-CoA <=> CoA + Acetoacetyl-CoA (R00238, EC 2.3.1.9). Catalysed by acetyl-CoA C-acetyltransferase: CA_C2873, thil (CA_P0078).
L-Glutamate <=> L-Glutamyl-tRNA(Glu). tRNA(Glu) + L-Glutamate + ATP <=> L-Glutamyl-tRNA(Glu) + Diphosphate + AMP (R05578, EC 6.1.1.17). Catalysed by glutamyl-tRNA synthetase: gltX (CA_C0990).
2-Phosphoglycolate <=> Glycolate. 2-Phosphoglycolate + H2O <=> Glycolate + Orthophosphate (R01334, EC 3.1.3.18). Catalysed by phosphoglycolate phosphatase: CA_C0418, CA_C2496.
Glycine <=> L-Serine. 5,10-Methylenetetrahydrofolate + Glycine + H2O <=> Tetrahydrofolate + L-Serine (R00945, EC 2.1.2.1). Catalysed by glycine hydroxymethyltransferase: glyA (CA_C2264).
Hydroxypyruvate <=> D-Glycerate. D-Glycerate + NAD+ <=> Hydroxypyruvate + NADH + H+ (R01388, EC 1.1.1.29). Catalysed by glycerate dehydrogenase: CA_C2945.
3,4-Dihydroxy-L-phenylalanine <=> 4,5-seco-Dopa. 3,4-Dihydroxy-L-phenylalanine + Oxygen <=> 4,5-seco-Dopa (R08836, EC 1.13.11.-). Catalysed by 4,5-DOPA dioxygenase extradiol: CA_C0851.
D-Fructose 6-phosphate <=> D-Mannose 6-phosphate. D-Mannose 6-phosphate <=> D-Fructose 6-phosphate (R00772, EC 5.3.1.8). Catalysed by mannose-6-phosphate isomerase: pmi (CA_C2918).
D-Mannose 6-phosphate <=> D-Mannose 1-phosphate (R01818, EC 5.4.2.8). Catalysed by mannose-1-phosphate guanylyltransferase / phosphomannomutase: CA_C2981.
D-Mannose 1-phosphate <=> GDP-mannose. GTP + D-Mannose 1-phosphate <=> Diphosphate + GDP-mannose (R00885, EC 2.7.7.13). Catalysed by mannose-1-phosphate guanylyltransferase: CA_C2968, CA_C3058, CA_C3072; mannose-1-phosphate guanylyltransferase / phosphomannomutase: CA_C2981.
Anthraniloyl-CoA <=> 2-Methylquinolin-4-ol. Anthraniloyl-CoA + 2 Malonyl-CoA <=> 2-Methylquinolin-4-ol + 3 CO2 + 3 CoA (R12049, EC 2.3.1.-). Catalysed by acyl carrier protein: acpP (CA_C1747), CA_C3313, acp (CA_C3577).
Indoleglycerol phosphate <=> Indole. Indoleglycerol phosphate <=> Indole + D-Glyceraldehyde 3-phosphate (R02340, EC 4.2.1.20). Catalysed by tryptophan synthase alpha chain: trpA; tryptophan synthase beta chain: trpB.
L-Methionine <=> S-Adenosyl-L-methionine. Orthophosphate + Diphosphate + S-Adenosyl-L-methionine <=> ATP + L-Methionine + H2O (R00177, EC 2.5.1.6). Catalysed by S-adenosylmethionine synthetase: metK (CA_C2856).
Acetyl-CoA + Oxaloacetate <=> Citrate. Citrate + CoA <=> Acetyl-CoA + H2O + Oxaloacetate (R00351, EC 2.3.3.3). Catalysed by citrate (Re)-synthase: CA_C0970.
Citrate <=> cis-Aconitate. Citrate <=> cis-Aconitate + H2O (R01325, EC 4.2.1.3). Catalysed by aconitate hydratase: citB (CA_C0971).
cis-Aconitate <=> Isocitrate. Isocitrate <=> cis-Aconitate + H2O (R01900, EC 4.2.1.3). Catalysed by aconitate hydratase: citB.
L-Arogenate <=> L-Phenylalanine. L-Arogenate <=> L-Phenylalanine + H2O + CO2 (R00691, EC 4.2.1.51). Catalysed by prephenate dehydratase: pheA.
